CreolePotato (oquinterol/GEMs-Phureja-Creole): Pyruvate metabolism
Organism: an organism or community that the file does not name
5 reactions and 13 genes.
The model file names no subsystems; reactions are grouped by the subsystem or pathway that their identifiers have in BiGG, VMH, KEGG or MetaCyc, so a group may be only a fragment of its pathway.

1. (S)-Malate:NADP+ oxidoreductase(oxaloacetate-decarboxylating), EC 1.1.1.38, 1.1.1.39
   NAD + L-Malate ⇌ NADH + CO2 + Pyruvate  (m0)
   Genes: g121483.t1 or g22380.t1

2. (S)-Malate:NADP+ oxidoreductase(oxaloacetate-decarboxylating), EC 1.1.1.40
   NADP + L-Malate ⇌ NADPH + CO2 + Pyruvate  (cytosol)
   Genes: g121483.t1 or g134164.t1 or g136173.t1 or g169945.t1 or g189536.t1 or g202685.t1 or g204129.t1 or g73733.t1 or g76783.t1 or g85815.t1

3. (S)-Malate:NADP+ oxidoreductase(oxaloacetate-decarboxylating), EC 1.1.1.40
   NADP + L-Malate ⇌ NADPH + CO2 + Pyruvate  (d0)
   Genes: g121483.t1 or g134164.t1 or g136173.t1 or g169945.t1 or g189536.t1 or g202685.t1 or g204129.t1 or g73733.t1 or g76783.t1 or g85815.t1

4. ATP:pyruvate,orthophosphate phosphotransferase, EC 2.7.9.1
   ATP + Phosphate + Pyruvate ⇌ PPi + AMP + Phosphoenolpyruvate + 2 H+  (d0)
   Genes: g20838.t1

5. L-Malate glyoxylate-lyase (CoA-acetylating), EC 2.3.3.9, 4.1.3.2
   CoA + H+ + L-Malate ⇌ H2O + Acetyl-CoA + Glyoxalate  (cytosol)
   Genes: MS or MS or MS

Genes: g20838.t1, g121483.t1, g22380.t1, g134164.t1, g136173.t1, g169945.t1, g189536.t1, g202685.t1, g204129.t1, g73733.t1, g76783.t1, g85815.t1, MS